Glyoxylate and dicarboxylate metabolism in Limosilactobacillus fermentum
Subsystem of 1613.511 (emmamglass/ProbioticsAndWomensHealth), a genome-scale metabolic model of Limosilactobacillus fermentum. It holds 7 reactions and 10 genes.
The model file names no subsystems; reactions are grouped by the subsystem or pathway that their identifiers have in BiGG, VMH, KEGG or MetaCyc, so a group may be only a fragment of its pathway.
Gene identifiers with a prefix, such as lzy:LZ3411_0348, appear to be sequence matches in KEGG and can belong to other species.

1. (R,R)-Tartrate Hydro-Lyase (Oxaloacetate-Forming), EC 4.2.1.32
   Tartrate -> H2O + Oxaloacetate  (cytosol)
   Genes: lzy:LZ3411_0348 or lpg:BB562_11845

2. Formyltetrahydrofolate Hydrolase, EC 3.5.1.10
   H2O + 10-Formyltetrahydrofolate <-> Formate + H+ + Tetrahydrofolate  (cytosol)
   Genes: hsn:DV733_02290

3. Aminomethyltransferase, EC 1.4.4.2, 1.8.1.4, 2.1.2.10
   NAD + Glycine + Tetrahydrofolate <-> NADH + CO2 + NH3 + 5-10-Methylenetetrahydrofolate  (cytosol)
   Genes: lfe:LAF_0449 or lfe:LAF_1137

4. CAT, EC 1.11.1.21, 1.11.1.6
   2 H2O2 -> 2 H2O + O2  (cytosol)
   Genes: rsa:RSal33209_0845

5. Phosphoglycolate Phosphatase, Glyoxysomal, EC 3.1.3.18
   2-Phosphoglycolate + H2O -> Phosphate + Glycolate  (cytosol)
   Genes: lwi:UE46_00685

6. (S)-2-Hydroxy-Acid Oxidase, EC 1.1.3.15
   O2 + Glycolate -> Glyoxalate + H2O2  (cytosol)
   Genes: bts:Btus_1991 or dhd:Dhaf_0706

7. Glycolate dehydrogenase (NAD), EC 1.1.1.26, 1.1.1.29, 1.1.99.14
   NAD + Glycolate <-> NADH + Glyoxalate + H+  (cytosol)
   Genes: lff:LBFF_0171

Genes: lfe:LAF_0449, lfe:LAF_1137, lzy:LZ3411_0348, lpg:BB562_11845, bts:Btus_1991, dhd:Dhaf_0706, lff:LBFF_0171, hsn:DV733_02290, rsa:RSal33209_0845, lwi:UE46_00685